No description (dengxiao01/model_contorl): Nucleotide Salvage Pathway
Organism: Saccharolobus solfataricus P2
12 reactions and 11 genes.
The model file names no subsystems; reactions are grouped by the subsystem or pathway that their identifiers have in BiGG, VMH, KEGG or MetaCyc, so a group may be only a fragment of its pathway.

1. mnxr145805, EC 3.6.1.-, 3.6.1.19, 3.6.1.66, 3.6.1.9
   diphosphate + dIMP + H(+) <-> dITP + H2O  (generic compartment 1)
   Genes: SSO_RS02150

2. mnxr155694, EC 3.5.4.13
   H(+) + dCTP + H2O <-> dUTP + NH4(+)  (generic compartment 1)
   Genes: dcd;SSO0190

3. mnxr188535, EC 3.6.1.-, 3.6.1.15, 3.6.1.73
   XTP + H2O <-> H(+) + XDP + phosphate  (generic compartment 1)
   Genes: SSO_RS10895

4. mnxr188537, EC 2.3.1.193, 2.7.7.4, 3.1.3.2, 3.6.1.15, 3.6.1.3, 3.6.1.5, 3.6.4.13, 3.6.5.1, 3.6.5.2, 3.6.5.3, 3.6.5.4, 3.6.5.5, 3.6.5.6, 3.6.5.n1
   GDP + H(+) + phosphate <-> GTP + H2O  (generic compartment 1)
   Genes: eif2g;SSO0412

5. mnxr188541, EC 3.6.1.-, 3.6.1.19, 3.6.1.66, 3.6.1.9
   XTP + H2O <-> XMP + diphosphate + H(+)  (generic compartment 1)
   Genes: SSO_RS02150

6. mnxr188549, EC 3.6.1.-, 3.6.1.19, 3.6.1.66, 3.6.1.8, 3.6.1.9
   IMP + diphosphate + H(+) <-> ITP + H2O  (generic compartment 1)
   Genes: SSO_RS02150

7. mnxr188974, EC 2.7.4.14, 2.7.4.22, 2.7.4.25, 2.7.4.4, 2.7.4.8
   UDP + ADP <-> UMP + ATP  (generic compartment 1)
   Genes: pyrH;SSO0976

8. mnxr188980, EC 2.4.2.10, 2.4.2.9
   5-phospho-alpha-D-ribose 1-diphosphate + uracil <-> UMP + diphosphate  (generic compartment 1)
   Genes: upp;SSO0231

9. mnxr190870, EC 2.7.4.14, 2.7.4.25
   CDP + ADP <-> CMP + ATP  (generic compartment 1)
   Genes: cmk;SSO0692;C10_038

10. mnxr95450, EC 2.7.4.10, 2.7.4.3, 2.7.4.4, 2.7.4.8
   ATP + AMP <-> 2 ADP  (generic compartment 1)
   Genes: SSO_RS02310 or adkA;SSO0694;C10_036

11. mnxr97053, EC 2.7.4.13, 2.7.4.14, 2.7.4.25
   dCMP + ATP <-> ADP + dCDP  (generic compartment 1)
   Genes: cmk;SSO0692;C10_038

12. mnxr97804, EC 2.7.4.12, 2.7.4.13, 2.7.4.9
   dTDP + ADP <-> dTMP + ATP  (generic compartment 1)
   Genes: tmk1;tmk;SSO0780;C40_016 or tmk2;SSO1192;C50_002

Genes: SSO_RS02150, dcd;SSO0190, SSO_RS10895, eif2g;SSO0412, pyrH;SSO0976, upp;SSO0231, cmk;SSO0692;C10_038, SSO_RS02310, adkA;SSO0694;C10_036, tmk1;tmk;SSO0780;C40_016, tmk2;SSO1192;C50_002